# Phosphatidylcholine Biosynthesis PC(15:0/14:0) (SMP0166422)

Organism: Rattus norvegicus
Category: Metabolite Pathway / Metabolic

## Summary
Phosphatidylcholines (PC) are a class of phospholipids that incorporate a phosphocholine headgroup into a diacylglycerol backbone. They are the most abundant phospholipid in eukaryotic cell membranes and has both structural and signalling roles. In eukaryotes, there exist two phosphatidylcholine biosynthesis pathways: the Kennedy pathway and the methylation pathway. The Kennedy pathway begins with the direct phosphorylation of free choline into phosphocholine followed by conversion into CDP-choline and subsequently phosphatidylcholine. It is the major synthesis route in animals. The methylation pathway involves the 3 successive methylations of phosphatidylethanolamine to form phosphatidylcholine. The first reaction of the Kennedy pathway involves the cytosol-localized enzyme choline/ethanolamine kinase catalyzing the conversion of choline into phosphocholine. Second, choline-phosphate cytidylyltransferase, localized to the endoplasmic reticulum membrane, catalyzes the conversion of phosphocholine to CDP-choline. Last, choline/ethanolaminephosphotransferase catalyzes phosphatidylcholine biosynthesis from CDP-choline. It requires either magnesium or manganese ions as cofactors. A parallel Kennedy pathway forms phosphatidylethanolamine from ethanolamine - the only difference being a different enzyme, ethanolamine-phosphate cytidylyltransferase, catalyzing the second step. Phosphatidylethanolamine is also synthesized from phosphatidylserine in the mitochondrial membrane by phosphatidylserine decarboxylase. Phosphatidylethanolamine funnels into the methylation pathway in which phosphatidylethanolamine N-methyltransferase (PEMT) then catalyzes three sequential N-methylation steps to convert phosphatidylethanolamine to phosphatidylcholine. PEMT uses S-adenosyl-L-methionine as a methyl donor.

## Reactions among these elements
1. Ethanolamine + Adenosine triphosphate => O-Phosphoethanolamine + Adenosine diphosphate + Hydrogen Ion; catalyst: Choline/ethanolamine kinase (Chka)
2. Cytidine triphosphate + O-Phosphoethanolamine => Pyrophosphate + CDP-ethanolamine; catalyst: Ethanolamine-phosphate cytidylyltransferase (Pcyt2)
3. CDP-ethanolamine + DG(15:0/14:0/0:0) => Cytidine monophosphate + PE(15:0/14:0); catalyst: Choline/ethanolaminephosphotransferase
4. S-Adenosylmethionine + PE(15:0/14:0) => S-Adenosylhomocysteine + PE-NMe(15:0/14:0); catalyst: Phosphatidylethanolamine N-methyltransferase
5. PE-NMe(15:0/14:0) + S-Adenosylmethionine => PE-NMe2(15:0/14:0) + S-Adenosylhomocysteine; catalyst: Phosphatidylethanolamine N-methyltransferase
6. S-Adenosylmethionine + PE-NMe2(15:0/14:0) => S-Adenosylhomocysteine + PC(15:0/14:0); catalyst: Phosphatidylethanolamine N-methyltransferase
7. Choline + Adenosine triphosphate => Phosphorylcholine + Adenosine diphosphate; catalyst: Choline/ethanolamine kinase (Chka)
8. Phosphorylcholine + Cytidine triphosphate + Hydrogen Ion => CDP-Choline + Pyrophosphate; catalyst: Choline-phosphate cytidylyltransferase (Pcyt1a)
9. CDP-Choline + DG(15:0/14:0/0:0) => Cytidine monophosphate + Hydrogen Ion + PC(15:0/14:0); catalyst: Choline/ethanolaminephosphotransferase
10. Phosphorylcholine => CDP-Choline; catalyst: Choline-phosphate cytidylyltransferase A (Pcyt2)
11. PS(15:0/14:0) => PE(15:0/14:0) + Carbon dioxide; catalyst: Phosphatidylserine decarboxylase, phosphatidylserine decarboxylase

## Proteins
Ethanolamine-phosphate cytidylyltransferase (Pcyt2, Q6AZ30); Ethanolamine-phosphate cytidylyltransferase (Pcyt2, O88637); Phosphatidylethanolamine N-methyltransferase (Pemt, Q08388); Phosphatidylethanolamine N-methyltransferase (Pemt, Q5BK89); Choline-phosphate cytidylyltransferase; Choline/ethanolamine kinase; Choline/EthanolaminePhosphoTransferase

## Genes in the diagram
Pcyt1b, Etnk2, Selenoi, Pisd

## Metabolites
Adenosine diphosphate; Adenosine triphosphate; Carbon dioxide; CDP-Choline; CDP-ethanolamine; Choline; Cytidine monophosphate; Cytidine triphosphate; DG(15:0/14:0/0:0); Ethanolamine; Hydrogen Ion; O-Phosphoethanolamine; PC(15:0/14:0); PE(15:0/14:0); PE-NMe(15:0/14:0); PE-NMe2(15:0/14:0); Phosphorylcholine; PS(15:0/14:0); Pyrophosphate; S-Adenosylhomocysteine; S-Adenosylmethionine

## References
PMID 10493918, PMID 15489334, PMID 22673903, PMID 15057822